One subsystem of ProkkaHalomonasModel (EnuhBlaise/Halomonas-elongata-Genome-Scale-Model), a genome-scale metabolic model of an organism or community that the file does not name: 34 reactions and 37 genes.
The model file names no subsystems; reactions are grouped by the subsystem or pathway that their identifiers have in BiGG, VMH, KEGG or MetaCyc, so a group may be only a fragment of its pathway.

1. Adenosylmethionine decarboxylase, EC 4.1.1.50
   S-Adenosyl-L-methionine + H+ -> S-Adenosylmethioninamine + CO2  (cytosol)
   Genes: JKPJFFLP_01313 or JKPJFFLP_01985

2. Spermidine synthase, EC 2.5.1.16
   S-Adenosylmethioninamine + Putrescine -> 5-Methylthioadenosine + H+ + Spermidine  (cytosol)
   Genes: JKPJFFLP_02683

3. 5  methylthioadenosine phosphorylase, EC 2.4.2.28
   5-Methylthioadenosine + Phosphate -> Adenine + 5-Methylthio-5-deoxy-D-ribose 1-phosphate  (cytosol)
   Genes: JKPJFFLP_00705

4. 5-methylthioribose-1-phosphate isomerase, EC 5.3.1.23
   5-Methylthio-5-deoxy-D-ribose 1-phosphate <-> 5-Methylthio-5-deoxy-D-ribulose 1-phosphate  (cytosol)
   Genes: JKPJFFLP_00706 or JKPJFFLP_03704

5. 5-Methylthio-5-deoxy-D-ribulose 1-phosphate dehydratase, EC 4.2.1.109
   5-Methylthio-5-deoxy-D-ribulose 1-phosphate -> H2O + 2,3-diketo-5-methylthio-1-phosphopentane  (cytosol)

6. 2,3-diketo-5-methylthio-1-phosphopentane degradation reaction
   H2O + O2 + 2,3-diketo-5-methylthio-1-phosphopentane -> Formate + 2 H+ + Phosphate + 2-keto-4-methylthiobutyrate  (cytosol)

7. 2-keto-4-methylthiobutyrate transamination, EC 2.6.1.5, 2.6.1.57
   L-Glutamate + 2-keto-4-methylthiobutyrate -> 2-Oxoglutarate + L-Methionine  (cytosol)
   Genes: JKPJFFLP_02421

8. 4-aminobutyrate transaminase, EC 2.6.1.19
   4-Aminobutanoate + 2-Oxoglutarate -> L-Glutamate + Succinic semialdehyde  (cytosol)
   Genes: JKPJFFLP_00443 or JKPJFFLP_01475 or JKPJFFLP_03597

9. N-acetylglutamate synthase, EC 2.3.1.1
   Acetyl-CoA + L-Glutamate -> N-Acetyl-L-glutamate + CoA + H+  (cytosol)
   Genes: JKPJFFLP_00376 or JKPJFFLP_01474 or JKPJFFLP_03433

10. Acetylglutamate kinase, EC 2.7.2.8
   N-Acetyl-L-glutamate + ATP -> N-Acetyl-L-glutamyl 5-phosphate + ADP  (cytosol)
   Genes: JKPJFFLP_01476

11. N-acetyl-g-glutamyl-phosphate reductase, EC 1.2.1.38
   N-Acetyl-L-glutamate 5-semialdehyde + NADP+ + Phosphate <-> N-Acetyl-L-glutamyl 5-phosphate + H+ + NADPH  (cytosol)
   Genes: JKPJFFLP_01477

12. Acetylornithine transaminase, EC 2.6.1.11
   N2-Acetyl-L-ornithine + 2-Oxoglutarate <-> N-Acetyl-L-glutamate 5-semialdehyde + L-Glutamate  (cytosol)
   Genes: JKPJFFLP_01475

13. Glutamate 5-kinase, EC 2.7.2.11
   ATP + L-Glutamate -> ADP + L-Glutamate 5-phosphate  (cytosol)
   Genes: JKPJFFLP_01005

14. Glutamate-5-semialdehyde dehydrogenase, EC 1.2.1.41
   L-Glutamate 5-phosphate + H+ + NADPH -> L-Glutamate 5-semialdehyde + NADP+ + Phosphate  (cytosol)
   Genes: JKPJFFLP_01004

15. L-glutamate 5-semialdehyde dehydratase (spontaneous)
   L-Glutamate 5-semialdehyde -> 1-Pyrroline-5-carboxylate + H+ + H2O  (cytosol)
   Genes: none (spontaneous)

16. 1-pyrroline-5-carboxylate dehydrogenase, EC 1.5.1.12
   1-Pyrroline-5-carboxylate + 2 H2O + NAD+ -> L-Glutamate + H+ + NADH  (cytosol)
   Genes: JKPJFFLP_00384

17. Pyrroline-5-carboxylate reductase, EC 1.5.1.2
   1-Pyrroline-5-carboxylate + 2 H+ + NADPH -> NADP+ + L-Proline  (cytosol)
   Genes: JKPJFFLP_03491 or JKPJFFLP_05483

18. Pyrroline-5-carboxylate reductase(nadh), EC 1.5.99.8
   1-Pyrroline-5-carboxylate + 2 H+ + NADH -> NAD+ + L-Proline  (cytosol)
   Genes: JKPJFFLP_03491

19. Succinate-semialdehyde dehydrogenase (NAD), EC 1.2.1.24
   H2O + NAD+ + Succinic semialdehyde -> 2 H+ + NADH + Succinate  (cytosol)
   Genes: JKPJFFLP_00059 or JKPJFFLP_00846

20. Succinate-semialdehyde dehydrogenase (NADP), EC 1.2.1.79
   H2O + NADP+ + Succinic semialdehyde -> 2 H+ + NADPH + Succinate  (cytosol)
   Genes: JKPJFFLP_00846

21. Ornithine transaminase, EC 2.6.1.13
   2-Oxoglutarate + Ornithine -> L-Glutamate + L-Glutamate 5-semialdehyde  (cytosol)
   Genes: JKPJFFLP_00979 or JKPJFFLP_01475

22. Putrescine Transaminase, EC 2.6.1.82
   2-Oxoglutarate + Putrescine -> 4-Aminobutanal + L-Glutamate  (cytosol)
   Genes: JKPJFFLP_03597

23. Aminobutyraldehyde dehydrogenase, EC 1.2.1.3
   4-Aminobutanal + H2O + NAD+ -> 4-Aminobutanoate + 2 H+ + NADH  (cytosol)
   Genes: JKPJFFLP_00720

24. 2,3-diketo-5-methylthio-1-phosphopentane degradation reaction
   3 H2O + 2 NAD+ + 2,3-diketo-5-methylthio-1-phosphopentane -> Formate + 4 H+ + 2 NADH + Phosphate + 2-keto-4-methylthiobutyrate  (cytosol)

25. Aminopeptidase (pro-gly)
   H2O + L-Prolinylglycine -> Glycine + L-Proline  (cytosol)
   Genes: JKPJFFLP_00572

26. Carbamoyl-phosphate synthase (glutamine-hydrolysing), EC 6.3.5.5
   2 ATP + L-Glutamine + H2O + Bicarbonate -> 2 ADP + Carbamoyl phosphate + L-Glutamate + 2 H+ + Phosphate  (cytosol)
   Genes: JKPJFFLP_01381 or JKPJFFLP_01383 or (JKPJFFLP_01380 and JKPJFFLP_01381)

27. Ornithine carbamoyltransferase, EC 2.1.3.3
   Carbamoyl phosphate + Ornithine <-> L-Citrulline + H+ + Phosphate  (cytosol)
   Genes: JKPJFFLP_01472

28. Argininosuccinate synthase, EC 6.3.4.5
   L-Aspartate + ATP + L-Citrulline -> AMP + N(omega)-(L-Arginino)succinate + H+ + Diphosphate  (cytosol)
   Genes: JKPJFFLP_01471

29. Argininosuccinate lyase, EC 4.3.2.1
   N(omega)-(L-Arginino)succinate <-> L-Arginine + Fumarate  (cytosol)
   Genes: JKPJFFLP_01470

30. Arginine decarboxylase, EC 4.1.1.19
   L-Arginine + H+ -> Agmatine + CO2  (cytosol)
   Genes: JKPJFFLP_02401 or JKPJFFLP_03354

31. Agmatinase, EC 3.5.3.11
   Agmatine + H2O -> Putrescine + Urea  (cytosol)
   Genes: JKPJFFLP_02682

32. 5-methylthioribose kinase, EC 2.7.1.100
   5-Methylthio-D-ribose + ATP -> ADP + H+ + 5-Methylthio-5-deoxy-D-ribose 1-phosphate  (cytosol)
   Genes: JKPJFFLP_03704

33. Ornithine cyclodeaminase, EC 4.3.1.12
   Ornithine -> Ammonium + L-Proline  (cytosol)
   Genes: JKPJFFLP_02594 or JKPJFFLP_03880 or JKPJFFLP_05794

34. Ornithine Decarboxylase, EC 4.1.1.17
   H+ + Ornithine -> CO2 + Putrescine  (cytosol)
   Genes: JKPJFFLP_03354

Genes: JKPJFFLP_00443, JKPJFFLP_01475, JKPJFFLP_03597, JKPJFFLP_00720, JKPJFFLP_01476, JKPJFFLP_00376, JKPJFFLP_01474, JKPJFFLP_03433, JKPJFFLP_01313, JKPJFFLP_01985, JKPJFFLP_02682, JKPJFFLP_01477, JKPJFFLP_00572, JKPJFFLP_02401, JKPJFFLP_03354, JKPJFFLP_01470, JKPJFFLP_01471, JKPJFFLP_01381, JKPJFFLP_01383, JKPJFFLP_01380, JKPJFFLP_01004, JKPJFFLP_01005, JKPJFFLP_00705, JKPJFFLP_00706, JKPJFFLP_03704, JKPJFFLP_01472, JKPJFFLP_02594, JKPJFFLP_03880, JKPJFFLP_05794, JKPJFFLP_00979, JKPJFFLP_00384, JKPJFFLP_03491, JKPJFFLP_05483, JKPJFFLP_02683, JKPJFFLP_00059, JKPJFFLP_00846, JKPJFFLP_02421

Subsystem: Arginine and proline metabolism